Cell Envelope Biosynthesis in an organism or community that the file does not name
Subsystem of JB_bin_30_pep (JianfengLiu1/Biohydrogen_GEMs_iMeta), a genome-scale metabolic model of an organism or community that the file does not name. It holds 42 reactions and 17 genes.
The model file names no subsystems; reactions are grouped by the subsystem or pathway that their identifiers have in BiGG, VMH, KEGG or MetaCyc, so a group may be only a fragment of its pathway.

reaction | equation | compartment | EC | gene rule | PMID
3-hydroxyacyl-[acyl-carrier-protein] dehydratase (n-C8:0) | (R)-3-Hydroxyoctanoyl-[acyl-carrier protein] → H2O + Trans-Oct-2-enoyl-[acyl-carrier protein] | cytosol | 2.3.1.-, 2.3.1.85, 2.3.1.86, 4.2.1.58, 4.2.1.59, 4.2.1.61 | - | -
Enoyl-[acyl-carrier-protein] reductase (NADH) (n-C8:0) | H+ + NADH + Trans-Oct-2-enoyl-[acyl-carrier protein] → NAD+ + Octanoyl-ACP (n-C8:0ACP) | cytosol | 2.3.1.- | JB_bin_30_GM000987 or JB_bin_30_GM001368 | -
Fatty-acyl-ACP hydrolase | H2O + Octanoyl-ACP (n-C8:0ACP) → Acyl carrier protein + H+ + Octanoate (n-C8:0) | cytosol | 3.1.2.21 | JB_bin_30_GM001062 | -
Acyl-[acyl-carrier-protein] synthetase  (n-C14:1) | Acyl carrier protein + ATP + Tetradecenoate (n-C14:1) → AMP + Diphosphate + Cis-tetradec-7-enoyl-[acyl-carrier protein] (n-C14:1) | cytosol | 6.2.1.20 | JB_bin_30_GM000123 | -
Fatty-acyl-ACP hydrolase | H2O + Cis-tetradec-7-enoyl-[acyl-carrier protein] (n-C14:1) → Acyl carrier protein + H+ + Tetradecenoate (n-C14:1) | cytosol | 3.1.2.14 | JB_bin_30_GM001062 | -
Acyl-[acyl-carrier-protein] synthetase  (n-C16:1) | Acyl carrier protein + ATP + Hexadecenoate (n-C16:1) → AMP + Cis-hexadec-9-enoyl-[acyl-carrier protein] (n-C16:1) + Diphosphate | cytosol | - | JB_bin_30_GM000123 | -
Fatty-acyl-ACP hydrolase | H2O + Cis-hexadec-9-enoyl-[acyl-carrier protein] (n-C16:1) → Acyl carrier protein + H+ + Hexadecenoate (n-C16:1) | cytosol | 3.1.2.14 | JB_bin_30_GM001062 | -
Acyl-[acyl-carrier-protein] synthetase  (n-C12:0) | Acyl carrier protein + ATP + Dodecanoate (n-C12:0) → AMP + Dodecanoyl-ACP (n-C12:0ACP) + Diphosphate | cytosol | 6.2.1. | JB_bin_30_GM000123 | -
Fatty-acyl-ACP hydrolase | Dodecanoyl-ACP (n-C12:0ACP) + H2O → Acyl carrier protein + Dodecanoate (n-C12:0) + H+ | cytosol | 3.1.2.21 | JB_bin_30_GM001062 | -
Acyl-[acyl-carrier-protein] synthetase  (n-C8:0) | Acyl carrier protein + ATP + Octanoate (n-C8:0) → AMP + Octanoyl-ACP (n-C8:0ACP) + Diphosphate | cytosol | 6.2.1. | JB_bin_30_GM000123 | -
Enoyl-[acyl-carrier-protein] reductase (NADPH) (n-C8:0) | H+ + NADPH + Trans-Oct-2-enoyl-[acyl-carrier protein] → NADP+ + Octanoyl-ACP (n-C8:0ACP) | cytosol | 2.3.1.86 | JB_bin_30_GM001368 | -
D-alanine-D-alanine ligase (reversible) | 2 D-Alanine + ATP ⇌ ADP + D-Alanyl-D-alanine + H+ + Phosphate | cytosol | 6.3.2.4 | JB_bin_30_GM001516 | -
UDP-N-acetylmuramoyl-L-alanyl-D-glutamyl-meso-2,6-diaminopimeloyl-D-alanyl-D-alanine synthetase | D-Alanyl-D-alanine + ATP + UDP-N-acetylmuramoyl-L-alanyl-D-gamma-glutamyl-meso-2,6-diaminopimelate → ADP + H+ + Phosphate + UDP-N-acetylmuramoyl-L-alanyl-D-glutamyl-meso-2,6-diaminopimeloyl-D-alanyl-D-alanine | cytosol | 6.3.2.10 | JB_bin_30_GM001706 | -
Phospho-N-acetylmuramoyl-pentapeptide-transferase (meso-2,6-diaminopimelate) | Undecaprenyl phosphate + UDP-N-acetylmuramoyl-L-alanyl-D-glutamyl-meso-2,6-diaminopimeloyl-D-alanyl-D-alanine → Undecaprenyl-diphospho-N-acetylmuramoyl-L-alanyl-D-glutamyl-meso-2,6-diaminopimeloyl-D-alanyl-D-alanine + UMP | cytosol | 2.7.8.13 | JB_bin_30_GM001465 | -
UDP-N-acetylglucosamine-N-acetylmuramyl-(pentapeptide)pyrophosphoryl-undecaprenol N-acetylglucosamine transferase | UDP-N-acetyl-D-glucosamine + Undecaprenyl-diphospho-N-acetylmuramoyl-L-alanyl-D-glutamyl-meso-2,6-diaminopimeloyl-D-alanyl-D-alanine → H+ + Undecaprenyl-diphospho-N-acetylmuramoyl-(N-acetylglucosamine)-L-ala-D-glu-meso-2,6-diaminopimeloyl-D-ala-D-ala + UDP | cytosol | 2.4.1.227 | JB_bin_30_GM001462 | -
Fatty-acid-CoA ligase (decanoate transport via vectoral Co-A coupling) | ATP [cytosol] + CoA [cytosol] + Decanoate (n-C10:0) [periplasm] + H+ [periplasm] → AMP [cytosol] + Decanoyl-CoA (n-C10:0CoA) [cytosol] + H+ [cytosol] + Diphosphate [cytosol] | several | - | JB_bin_30_GM000672 or JB_bin_30_GM001727 | -
Fatty-acid-CoA ligase (dodecanoate transport via vectoral Co-A coupling) | ATP [cytosol] + CoA [cytosol] + Dodecanoate (n-C12:0) [periplasm] + H+ [periplasm] → AMP [cytosol] + Dodecanoyl-CoA (n-C12:0CoA) [cytosol] + H+ [cytosol] + Diphosphate [cytosol] | several | - | JB_bin_30_GM000672 or JB_bin_30_GM001727 | -
Fatty-acid-CoA thioesterase (dodecanoate) | Dodecanoyl-CoA (n-C12:0CoA) + H2O → CoA + Dodecanoate (n-C12:0) + H+ | cytosol | 3.1.2.2 | - | -
Fatty-acid-CoA ligase (tetradecanoate transport via vectoral Co-A coupling) | ATP [cytosol] + CoA [cytosol] + H+ [periplasm] + Tetradecanoate (n-C14:0) [periplasm] → AMP [cytosol] + H+ [cytosol] + Diphosphate [cytosol] + Tetradecanoyl-CoA (n-C14:0CoA) [cytosol] | several | - | JB_bin_30_GM000672 or JB_bin_30_GM001727 | -
Fatty-acid-CoA thioesterase (tetradecanoate) | H2O + Tetradecanoyl-CoA (n-C14:0CoA) → CoA + H+ + Tetradecanoate (n-C14:0) | cytosol | 3.1.2.2 | - | -
Fatty-acid-CoA ligase (tetradecenoate transport via vectoral Co-A coupling) | ATP [cytosol] + CoA [cytosol] + H+ [periplasm] + Tetradecenoate (n-C14:1) [periplasm] → AMP [cytosol] + H+ [cytosol] + Diphosphate [cytosol] + Tetradecenoyl-CoA (n-C14:1CoA) [cytosol] | several | - | JB_bin_30_GM000672 or JB_bin_30_GM001727 | -
Fatty-acid-CoA thioesterase (tetradecenoate) | H2O + Tetradecenoyl-CoA (n-C14:1CoA) → CoA + H+ + Tetradecenoate (n-C14:1) | cytosol | - | - | -
Fatty-acid-CoA ligase (hexadecanoate transport via vectoral Co-A coupling) | ATP [cytosol] + CoA [cytosol] + H+ [periplasm] + Hexadecanoate (n-C16:0) [periplasm] → AMP [cytosol] + H+ [cytosol] + Palmitoyl-CoA (n-C16:0CoA) [cytosol] + Diphosphate [cytosol] | several | - | JB_bin_30_GM000672 or JB_bin_30_GM001727 | -
Fatty-acid-CoA thioesterase (hexadecanoate) | H2O + Palmitoyl-CoA (n-C16:0CoA) → CoA + H+ + Hexadecanoate (n-C16:0) | cytosol | 3.1.2.2, 3.1.2.22 | - | -
Fatty-acid-CoA ligase (hexadecenoate transport via vectoral Co-A coupling) | ATP [cytosol] + CoA [cytosol] + H+ [periplasm] + Hexadecenoate (n-C16:1) [periplasm] → AMP [cytosol] + H+ [cytosol] + Hexadecenoyl-CoA (n-C16:1CoA) [cytosol] + Diphosphate [cytosol] | several | - | JB_bin_30_GM000672 or JB_bin_30_GM001727 | -
Fatty-acid-CoA thioesterase (hexadecenoate) | H2O + Hexadecenoyl-CoA (n-C16:1CoA) → CoA + H+ + Hexadecenoate (n-C16:1) | cytosol | - | - | -
Fatty-acid-CoA ligase (octadecanoate transport via vectoral Co-A coupling) | ATP [cytosol] + CoA [cytosol] + H+ [periplasm] + Octadecanoate (n-C18:0) [periplasm] → AMP [cytosol] + H+ [cytosol] + Diphosphate [cytosol] + Stearoyl-CoA (n-C18:0CoA) [cytosol] | several | - | JB_bin_30_GM000672 or JB_bin_30_GM001727 | -
Fatty-acid-CoA thioesterase (octadecanoate) | H2O + Stearoyl-CoA (n-C18:0CoA) → CoA + H+ + Octadecanoate (n-C18:0) | cytosol | 3.1.2.2 | - | -
Fatty-acid-CoA ligase (octadecenoate transport via vectoral Co-A coupling) | ATP [cytosol] + CoA [cytosol] + H+ [periplasm] + Octadecenoate (n-C18:1) [periplasm] → AMP [cytosol] + H+ [cytosol] + Octadecenoyl-CoA (n-C18:1CoA) [cytosol] + Diphosphate [cytosol] | several | - | JB_bin_30_GM000672 or JB_bin_30_GM001727 | -
Fatty-acid-CoA thioesterase (octadecenoate) | H2O + Octadecenoyl-CoA (n-C18:1CoA) → CoA + H+ + Octadecenoate (n-C18:1) | cytosol | - | - | -
Fatty-acid-CoA ligase (hexanoate transport via vectoral Co-A coupling) | ATP [cytosol] + CoA [cytosol] + H+ [periplasm] + Hexanoate (n-C6:0) [periplasm] → AMP [cytosol] + H+ [cytosol] + Hexanoyl-CoA (n-C6:0CoA) [cytosol] + Diphosphate [cytosol] | several | - | JB_bin_30_GM000672 or JB_bin_30_GM001727 | -
Fatty-acid-CoA ligase (octanoate transport via vectoral Co-A coupling) | ATP [cytosol] + CoA [cytosol] + H+ [periplasm] + Octanoate (n-C8:0) [periplasm] → AMP [cytosol] + H+ [cytosol] + Octanoyl-CoA (n-C8:0CoA) [cytosol] + Diphosphate [cytosol] | several | - | JB_bin_30_GM000672 or JB_bin_30_GM001727 | -
Glutamine-fructose-6-phosphate transaminase | D-Fructose 6-phosphate + L-Glutamine → D-Glucosamine 6-phosphate + L-Glutamate | cytosol | 2.6.1.16 | JB_bin_30_GM000181 | -
Mannose-1-phosphate guanylyltransferase (GDP) | GDP + H+ + D-Mannose 1-phosphate → GDP-D-mannose + Phosphate | cytosol | 2.7.7.22 | JB_bin_30_GM001390 | -
GDP-mannose mannosyl hydrolase | GDP-D-mannose + H2O → GDP + H+ + D-Mannose | cytosol | - | - | -
UDP-N-acetylglucosamine 1-carboxyvinyltransferase | Phosphoenolpyruvate + UDP-N-acetyl-D-glucosamine → Phosphate + UDP-N-acetyl-3-O-(1-carboxyvinyl)-D-glucosamine | cytosol | 2.5.1.7 | JB_bin_30_GM000548 | -
UDP-N-acetylenolpyruvoylglucosamine reductase | H+ + NADPH + UDP-N-acetyl-3-O-(1-carboxyvinyl)-D-glucosamine → NADP+ + UDP-N-acetylmuramate | cytosol | 1.3.1.98 | JB_bin_30_GM000235 | -
UDP-N-acetylmuramoyl-L-alanine synthetase | L-Alanine + ATP + UDP-N-acetylmuramate → ADP + H+ + Phosphate + UDP-N-acetylmuramoyl-L-alanine | cytosol | 6.3.2.8 | JB_bin_30_GM001461 | -
UDP-N-acetylmuramoyl-L-alanyl-D-glutamate synthetase | ATP + D-Glutamate + UDP-N-acetylmuramoyl-L-alanine → ADP + H+ + Phosphate + UDP-N-acetylmuramoyl-L-alanyl-D-glutamate | cytosol | 6.3.2.9 | JB_bin_30_GM001464 | -
UDP-N-acetylmuramoyl-L-alanyl-D-glutamyl-meso-2,6-diaminopimelate synthetase | Meso-2,6-Diaminoheptanedioate + ATP + UDP-N-acetylmuramoyl-L-alanyl-D-glutamate → ADP + H+ + Phosphate + UDP-N-acetylmuramoyl-L-alanyl-D-gamma-glutamyl-meso-2,6-diaminopimelate | cytosol | 6.3.2.13 | JB_bin_30_GM001466 | -
Undecaprenyl-diphosphatase | H2O + Undecaprenyl diphosphate → H+ + Phosphate + Undecaprenyl phosphate | cytosol | - | - | -
Undecaprenyl phosphate transport (external to cytoplasm) | Undecaprenyl phosphate [extracellular space] → Undecaprenyl phosphate [cytosol] | several | - | - | -